One subsystem of ModelinRefCondition_acglu (SystemsBioinformatics/cbmpy), a genome-scale metabolic model of an organism or community that the file does not name: 22 reactions.
The model file names no subsystems; reactions are grouped by the subsystem or pathway that their identifiers have in BiGG, VMH, KEGG or MetaCyc, so a group may be only a fragment of its pathway.

1. Glucokinase
   ATP + D-Glucose → ADP + H+ + D-Glucose 6-phosphate  (cytosol)

2. enolase, EC 4.2.1.11
   D-Glycerate 2-phosphate ⇌ H2O + Phosphoenolpyruvate  (cytosol)

3. pyruvate kinase, EC 2.7.1.40
   ADP + H+ + Phosphoenolpyruvate → ATP + Pyruvate  (cytosol)

4. pyruvate dehydrogenase, EC 1.2.1, 1.2.1.51, 1.2.4.1
   NAD+ + CoA + Pyruvate → NADH + CO2 + Acetyl-CoA  (cytosol)

5. phosphoenolpyruvate synthase, EC 2.7.9.2
   ATP + H2O + Pyruvate → 2 H+ + Phosphate + AMP + Phosphoenolpyruvate  (cytosol)

6. Pyruvate-ferredoxin oxidoreductase, EC 1.2.7.1, 1.2.7.11
   CoA + Pyruvate + 2 Oxidized ferredoxin → H+ + CO2 + Acetyl-CoA + 2 Reduced ferredoxin  (cytosol)

7. phosphoglycerate mutase, EC 5.4.2.1, 5.4.2.11, 5.4.2.12
   D-Glycerate 2-phosphate ⇌ 3-Phospho-D-glycerate  (cytosol)

8. phosphoglycerate kinase, EC 2.7.2.3
   ATP + 3-Phospho-D-glycerate ⇌ ADP + 3-Phospho-D-glyceroyl phosphate  (cytosol)

9. glyceraldehyde-3-phosphate dehydrogenase (NAD(P)+) (phosphorylating), EC 1.2.1.13, 1.2.1.59
   H+ + NADPH + 3-Phospho-D-glyceroyl phosphate → NADP+ + Phosphate + Glyceraldehyde 3-phosphate  (cytosol)

10. triose-phosphate isomerase, EC 5.3.1.1
   Dihydroxyacetone phosphate ⇌ Glyceraldehyde 3-phosphate  (cytosol)

11. fructose-bisphosphate aldolase, EC 4.1.2.13
   D-Fructose 1,6-bisphosphate ⇌ Glyceraldehyde 3-phosphate + Dihydroxyacetone phosphate  (cytosol)

12. Diphosphoglyceromutase, EC 5.4.2.4
   3-Phospho-D-glyceroyl phosphate ⇌ H+ + 2,3-Disphospho-D-glycerate  (cytosol)

13. hexokinase (D-glucose_ATP), EC 2.7.1.1, 2.7.1.2
   ATP + D-Glucose → ADP + D-Glucose 6-phosphate + H+  (cytosol)

14. Glucose-6-phosphate isomerase, EC 5.3.1.9
   D-Glucose 6-phosphate ⇌ D-Fructose 6-phosphate  (cytosol)

15. Phosphofructokinase, EC 2.7.1.11
   ATP + D-Fructose 6-phosphate → ADP + H+ + D-Fructose 1,6-bisphosphate  (cytosol)

16. fructose-bisphosphatase, EC 3.1.3.11
   H2O + D-Fructose 1,6-bisphosphate → Phosphate + D-Fructose 6-phosphate  (cytosol)

17. alcohol dehydrogenase (ethanol, NADP), EC 1.1.1.1, 1.1.1.184, 1.1.1.2
   NADP+ + Ethanol ⇌ H+ + NADPH + Acetaldehyde  (cytosol)

18. glycogen phosphorylase
   Phosphate + Glycogen → D-Glucose 1-phosphate  (cytosol)

19. glucose-1-phosphate adenylyltransferase, EC 2.7.7.27
   ATP + H+ + D-Glucose 1-phosphate → Diphosphate + ADPglucose  (cytosol)

20. glycogen synthase (ADPGlc), EC 2.4.1.21
   ADPglucose → ADP + H+ + Glycogen  (cytosol)

21. 1,4-alpha-glucan branching enzyme (glycogen -> bglycogen), EC 2.4.1.18
   Glycogen → branching glycogen  (cytosol)

22. glycogen phosphorylase, EC 2.4.1.1
   Phosphate + branching glycogen → D-Glucose 1-phosphate  (cytosol)

Subsystem: Glycolysis / Gluconeogenesis